One subsystem of 2026098.4 (emmamglass/Gardnerella_Pangenome), a genome-scale metabolic model of Bifidobacteriaceae bacterium NR026: 6 reactions and 9 genes.
The model file names no subsystems; reactions are grouped by the subsystem or pathway that their identifiers have in BiGG, VMH, KEGG or MetaCyc, so a group may be only a fragment of its pathway.
The model names genes by KEGG entries, such as gvh:HMPREF9231_0240. These are probably homologs, not this organism's own genes.

reaction | equation | compartment | EC | gene rule | PMID
Acetaldehyde Dehydrogenase (Acetylating) | Acetaldehyde + NAD + CoA ⇌ NADH + Acetyl-CoA + H+ | cytosol | 1.2.1.10 | gvh:HMPREF9231_0240 | -
2-phenylacetamide amidohydrolase | 2-Phenylacetamide + H2O + H+ ⇌ PACT + NH3 | cytosol | 3.5.1.4 | lagg:B0E33_10030 or vei:Veis_0353 | -
Phenylacetate-Coa Ligase | ATP + CoA + PACT → Phenylacetyl-CoA + PPi + AMP + 2 H+ | cytosol | 6.2.1.30 | dalk:DSCA_28400 or dwd:DSCW_47150 | -
Phenylalanine Transaminase | Phenylpyruvate + L-Glutamate ⇌ 2-Oxoglutarate + L-Phenylalanine | cytosol | 2.6.1.1, 2.6.1.5, 2.6.1.57 | gvg:HMPREF0421_20325 or gvh:HMPREF9231_0222 | -
N-Benzoylglycine amidohydrolase | Hippurate + H2O ⇌ Glycine + Benzoate | cytosol | 3.5.1.32 | bpsl:WS57_11065 | -
Phenylpyruvate keto-enol-isomerase | Phenylpyruvate ⇌ enol-Phenylpyruvate | cytosol | 5.3.2.1 | sye:Syncc9902_1470 | -

Genes: gvh:HMPREF9231_0240, lagg:B0E33_10030, vei:Veis_0353, gvg:HMPREF0421_20325, gvh:HMPREF9231_0222, dalk:DSCA_28400, dwd:DSCW_47150, bpsl:WS57_11065, sye:Syncc9902_1470

Subsystem: Phenylalanine metabolism